Pantothenate and CoA biosynthesis in an organism or community that the file does not name
Subsystem of MEint1953 (celawson87/reverseEcology), a genome-scale metabolic model of an organism or community that the file does not name. It holds 10 reactions and 10 genes.
The model file names no subsystems; reactions are grouped by the subsystem or pathway that their identifiers have in BiGG, VMH, KEGG or MetaCyc, so a group may be only a fragment of its pathway.

- PAN + ATP ⇌ ADP + 4-phosphopantothenate in the cytosol. ATP:pantothenate 4'-phosphotransferase (EC 2.7.1.33), encoded by MEint1953_CDS_4503.
- L-Cysteine + 4-phosphopantothenate + CTP → (R)-4'-Phosphopantothenoyl-L-cysteine + PPi + CMP in the cytosol. phosphopantothenate-cysteine ligase (EC 6.3.2.5), encoded by MEint1953_CDS_4611.
- H+ + (R)-4'-Phosphopantothenoyl-L-cysteine → Phosphopantetheine + CO2 in the cytosol. N-[(R)-4'-Phosphopantothenoyl]-L-cysteine carboxy-lyase (EC 4.1.1.36), encoded by MEint1953_CDS_4611 and MEint1953_CDS_4611.
- ATP + Phosphopantetheine ⇌ Dephospho-CoA + PPi in the cytosol. ATP:pantetheine-4'-phosphate adenylyltransferase (EC 2.7.7.3), encoded by MEint1953_CDS_3201.
- L-Cysteine + 4-phosphopantothenate + ATP → (R)-4'-Phosphopantothenoyl-L-cysteine + PPi + AMP in the cytosol. 4 Phosphopantothenate L cysteine ligase (EC 6.3.2.5, 6.3.2.51), encoded by MEint1953_CDS_4611.
- CoA + apo-ACP ⇌ Adenosine 3-5-bisphosphate + ACP in the cytosol. CoA:apo-[acyl-carrier-protein] pantetheinephosphotransferase (EC 2.7.8.-, 2.7.8.7), encoded by MEint1953_CDS_2928 or MEint1953_CDS_4461.
- NADPH + ALCTT + H+ ⇌ 2,3-Dihydroxy-isovalerate + NADP in the cytosol. 2,3-Dihydroxy-3-methylbutanoate:NADP+ oxidoreductase (isomerizing) (EC 1.1.1.86), encoded by MEint1953_CDS_2291.
- 2,3-Dihydroxy-isovalerate → 3-Methyl-2-oxobutanoate + H2O in the cytosol. 2,3-Dihydroxy-3-methylbutanoate hydro-lyase (EC 4.2.1.9), encoded by MEint1953_CDS_2297.
- 3-Methyl-2-oxobutanoate + 5-10-Methylenetetrahydrofolate + H2O ⇌ 2-Dehydropantoate + Tetrahydrofolate in the cytosol. 5,10-Methylenetetrahydrofolate:3-methyl-2-oxobutanoate (EC 2.1.2.11), encoded by MEint1953_CDS_3024 or MEint1953_CDS_3123.
- Pantoate + NADP ⇌ H+ + 2-Dehydropantoate + NADPH in the cytosol. Pantoate NADP 2 oxidoreductase (EC 1.1.1.169), encoded by MEint1953_CDS_2502 or MEint1953_CDS_2291.

Genes: MEint1953_CDS_4611, MEint1953_CDS_2297, MEint1953_CDS_4503, MEint1953_CDS_2928, MEint1953_CDS_4461, MEint1953_CDS_2291, MEint1953_CDS_3024, MEint1953_CDS_3123, MEint1953_CDS_3201, MEint1953_CDS_2502